One subsystem of AGORA2 Burkholderia cenocepacia AU 1054, a genome-scale metabolic model of Burkholderia cenocepacia AU 1054, version 2.01: 17 reactions and 22 genes.

reaction | equation | compartment | EC | gene rule | PMID
1,4-beta-D-Glucan glucohydrolase | cellobiose + Water => 2 D-glucose | cytosol | 3.2.1.21 | (BCEN_RS25740 or BCEN_RS08960) or (WP_011547860.1 or BCEN_RS20645) | -
beta-glucosidase (methyl-alpha-D-glucoside) | Water + alpha-Methyl-D-glucoside <=> D-glucose + methanol | cytosol | 3.2.1.21 | BCEN_RS25740 or BCEN_RS08960 | -
beta-glucosidase | Water + beta-Methylglucoside <=> D-glucose + methanol | cytosol | 3.2.1.21 | BCEN_RS25740 or BCEN_RS08960 | -
Sucrose:sucrose 1F-beta-D-fructosyltransferase | 2 Sucrose <=> 1F-beta-D-Fructosylsucrose + D-glucose | cytosol | - | BCEN_RS03075 or BLS50_RS15955 [WP_006478688.1] or WP_011547266.1 or WP_011544920.1 | -
beta-fructofuranosidase | Water + Sucrose 6-phosphate => D-Fructose + D-Glucose 6-phosphate | cytosol | 3.2.1.26 | - | -
alpha,alpha-trehalose-phosphate synthase (UDP-forming) | D-Glucose 6-phosphate + UDPglucose => proton + alpha,alpha-Trehalose 6-phosphate + UDP | cytosol | 2.4.1.15 | BCEN_RS19520 or BCEN_RS03380 or BCEN_RS08855 | -
trehalose-phosphatase | Water + alpha,alpha-Trehalose 6-phosphate => hydrogenphosphate + Trehalose | cytosol | 3.1.3.12 | BCEN_RS03375 or BCEN_RS20915 | -
maltose trehalose isomerase | Trehalose <=> Maltose | cytosol | 5.4.99.16 | BCEN_RS06570 | -
Amylomaltase (maltotriose) | Maltose + maltotriose => D-glucose + Maltotetraose | cytosol | 2.4.1.25 | BCEN_RS06590 | -
Amylomaltase (maltotetraose) | Maltose + Maltotetraose => D-glucose + maltopentaose | cytosol | 2.4.1.25 | BCEN_RS06590 | -
Amylomaltase (maltopentaose) | Maltose + maltopentaose => D-glucose + Maltohexaose | cytosol | 2.4.1.25 | BCEN_RS06590 | -
Amylomaltase (maltohexaose) | Maltose + Maltohexaose => D-glucose + maltoheptaose | cytosol | 2.4.1.25 | BCEN_RS06590 | -
Alpha-Glucosidase | Water + Maltose => 2 D-glucose | cytosol | 3.2.1.20 | BCEN_RS20890 or WP_011547906.1 | -
maltose O-acetyltransferase | Acetyl-CoA + Maltose <=> Acetyl-maltose + Coenzyme A | cytosol | 2.3.1.79 | BCEN_RS11590 | -
Alpha, Alpha-Trehalase | Water + Trehalose => 2 D-glucose | cytosol | 3.2.1.28 | WP_011547286.1 or BCEN_RS17445 | -
D Glucose 1 phosphate D glucose 1 phosphate 6 phosphotransferase irreversible | 2 D-Glucose 1-phosphate + proton => Alpha-D-Glucose 1,6-bisphosphate + D-glucose | cytosol | - | WP_011549711.1 or WP_011549754.1 | -
maltose-6-phosphate hydrolase | Water + Maltose 6-phosphate => D-Glucose 6-phosphate + D-glucose | cytosol | 3.2.1.122 | - | -

Genes: BCEN_RS06590, BCEN_RS25740, BCEN_RS08960, WP_011547860.1, BCEN_RS20645, WP_011549711.1, WP_011549754.1, BCEN_RS20890, WP_011547906.1, BCEN_RS11590, BCEN_RS06570, BCEN_RS03075, BLS50_RS15955, WP_011547266.1, WP_011544920.1, BCEN_RS03375, BCEN_RS20915, BCEN_RS19520, BCEN_RS03380, BCEN_RS08855, WP_011547286.1, BCEN_RS17445

Subsystem: Starch and sucrose metabolism